Methylocella (SergioBordel/ModelsMethanotrophs): Drug metabolism - cytochrome P450
Organism: an organism or community that the file does not name
4 reactions and 5 genes.
The model file names no subsystems; reactions are grouped by the subsystem or pathway that their identifiers have in BiGG, VMH, KEGG or MetaCyc, so a group may be only a fragment of its pathway.

1. 4-hydroxy-5-phenyltetrahydro-1,3-oxazin-2-one:NAD+ oxidoreductase (rxn11838_c0), EC 1.1.1.1
   NAD + 4-Hydroxy-5-phenyltetrahydro-1,3-oxazin-2-one <-> NADH + H+ + 5-Phenyl-1,3-oxazinane-2,4-dione  (cytosol_0)

2. alcophosphamide:NAD+ oxidoreductase (rxn11809_c0), EC 1.1.1.1
   NADH + H+ + Aldophosphamide <-> NAD + Alcophosphamide  (cytosol_0)
   Genes: 6666666_._455589_._peg_._2832 or 6666666_._455589_._peg_._2309 or 6666666_._455589_._peg_._2119 or 6666666_._455589_._peg_._3473

3. 2-phenyl-1,3-propanediol monocarbamate:NAD+ oxidoreductase (rxn11834_c0), EC 1.1.1.1
   NAD + 2-Phenyl-1,3-propanediol monocarbamate <-> NADH + H+ + 3-Carbamoyl-2-phenylpropionaldehyde  (cytosol_0)
   Genes: 6666666_._455589_._peg_._3473 or 6666666_._455589_._peg_._2309 or 6666666_._455589_._peg_._2119 or 6666666_._455589_._peg_._2832

4. 4 glutathionyl cyclophosphamide hydrolase (rxn11808_c0), EC 2.5.1.18
   GSH + Aldophosphamide <-> H2O + 4-Glutathionyl cyclophosphamide  (cytosol_0)
   Genes: 6666666_._455589_._peg_._3740